Pathway: Metabolic pathways - Burkholderia pseudomallei TSV202 (part 9 of 10)
KEGG pathway but01100
Organism: Burkholderia pseudomallei TSV202 (Prokaryotes > Bacteria > Betaproteobacteria > Burkholderia)
Genes are placed on KEGG's reference pathway by orthology. The organism may not use every step.

## Further reactions
4-Guanidinobutanoate <=> 4-Aminobutanoate. 4-Guanidinobutanoate + H2O <=> 4-Aminobutanoate + Urea (R01990, EC 3.5.3.7). Catalysed by guanidinobutyrase: speB (X994_5525).
D-Arginine <=> 5-Guanidino-2-oxopentanoate. D-Arginine + 2-Oxo acid <=> 5-Guanidino-2-oxopentanoate + D-Amino acid (R02924, EC 2.6.1.21). Catalysed by D-alanine transaminase: X994_2288.
Indole <=> L-Tryptophan. L-Serine + Indole <=> L-Tryptophan + H2O (R00674, EC 4.2.1.20). Catalysed by tryptophan synthase alpha chain: trpA; tryptophan synthase beta chain: trpB.
3-Dehydroshikimate <=> Shikimate. Shikimate + NAD+ <=> 3-Dehydroshikimate + NADH + H+ (R06847, EC 1.1.1.24). Catalysed by quinate/shikimate dehydrogenase (NAD+): X994_4275.
Pyridoxal phosphate <=> Pyridoxamine phosphate. Pyridoxamine phosphate + H2O + Oxygen <=> Pyridoxal phosphate + Ammonia + Hydrogen peroxide (R00277, EC 1.4.3.5). Catalysed by pyridoxamine 5'-phosphate oxidase: pdxH.
Pyridoxamine phosphate <=> Pyridoxamine. ATP + Pyridoxamine <=> ADP + Pyridoxamine phosphate (R02493, EC 2.7.1.35). Catalysed by pyridoxine kinase: X994_35.
D-Gluconic acid <=> D-Glucono-1,5-lactone. D-Glucono-1,5-lactone + H2O <=> D-Gluconic acid (R01519, EC 3.1.1.17). Catalysed by gluconolactonase: X994_4656.
D-Glucono-1,5-lactone <=> D-Glucose. D-Glucose + Quinone <=> D-Glucono-1,5-lactone + Hydroquinone (R00305, EC 1.1.5.9). Catalysed by glucose dehydrogenase: X994_6143.
D-Gluconic acid <=> 6-Phospho-D-gluconate. ATP + D-Gluconic acid <=> ADP + 6-Phospho-D-gluconate (R01737, EC 2.7.1.12). Catalysed by gluconokinase: X994_3224.
2-Dehydro-3-deoxy-D-gluconate <=> (4S)-4,6-Dihydroxy-2,5-dioxohexanoate. 2-Dehydro-3-deoxy-D-gluconate + NAD+ <=> (4S)-4,6-Dihydroxy-2,5-dioxohexanoate + NADH + H+ (R01542, EC 1.1.1.127). Catalysed by 2-dehydro-3-deoxy-D-gluconate 5-dehydrogenase: kduD (X994_6497).
O-Phospho-L-serine <=> S-Sulfo-L-cysteine. O-Phospho-L-serine + Thiosulfate <=> S-Sulfo-L-cysteine + Orthophosphate (R12092, EC 2.8.5.1). Catalysed by S-sulfo-L-cysteine synthase (3-phospho-L-serine-dependent): X994_878.
Thiamine <=> 5-(2-Hydroxyethyl)-4-methylthiazole + 4-Amino-5-hydroxymethyl-2-methylpyrimidine. Thiamine + H2O <=> 4-Amino-5-hydroxymethyl-2-methylpyrimidine + 5-(2-Hydroxyethyl)-4-methylthiazole + H+ (R02133, EC 3.5.99.2). Catalysed by thiaminase (transcriptional activator TenA): X994_3025.
Thiamine <=> 5-(2-Hydroxyethyl)-4-methylthiazole. Thiamine + Pyridine <=> Heteropyrithiamine + 5-(2-Hydroxyethyl)-4-methylthiazole (R02863, EC 2.5.1.2). Catalysed by thiamine pyridinylase: X994_6054.
4-Amino-5-aminomethyl-2-methylpyrimidine <=> 4-Amino-5-hydroxymethyl-2-methylpyrimidine. 4-Amino-5-aminomethyl-2-methylpyrimidine + H2O <=> 4-Amino-5-hydroxymethyl-2-methylpyrimidine + Ammonia (R09993, EC 3.5.99.2). Catalysed by thiaminase (transcriptional activator TenA): X994_3025.
Androsta-1,4-diene-3,17-dione <=> 9alpha-Hydroxyandrosta-1,4-diene-3,17-dione. Androsta-1,4-diene-3,17-dione + 2 Reduced ferredoxin + 2 H+ + Oxygen <=> 9alpha-Hydroxyandrosta-1,4-diene-3,17-dione + 2 Oxidized ferredoxin + H2O (R09860, EC 1.14.15.30). Catalysed by 3-ketosteroid 9alpha-monooxygenase subunit A: X994_6124.
Thymine <=> Thymidine. Thymidine + Orthophosphate <=> Thymine + 2-Deoxy-D-ribose 1-phosphate (R01570, EC 2.4.2.4). Catalysed by thymidine phosphorylase: deoA (X994_5134).
dTTP <=> dTMP. dTTP + H2O <=> dTMP + Diphosphate (R11323, EC 3.6.1.-). Catalysed by nucleoside triphosphate pyrophosphatase: maf.
Thymidine <=> dTMP. dTMP + H2O <=> Thymidine + Orthophosphate (R01569, EC 3.1.3.5, 3.1.3.89). Catalysed by 5'/3'-nucleotidase: surE; 5'-nucleotidase: X994_1379.
7,8-Diaminononanoate <=> 8-Amino-7-(carboxyamino)nonanoate. 7,8-Diaminononanoate + CO2 <=> 8-Amino-7-(carboxyamino)nonanoate (R12933, EC 6.3.3.3). Catalysed by dethiobiotin synthetase: bioD.
3-Hydroxypimeloyl-CoA <=> 3-Oxopimeloyl-CoA. 3-Hydroxypimeloyl-CoA + NAD+ <=> 3-Oxopimeloyl-CoA + NADH + H+ (R05305, EC 1.1.1.35). Catalysed by 3-hydroxyacyl-CoA dehydrogenase / enoyl-CoA hydratase / 3-hydroxybutyryl-CoA epimerase: X994_2604; 3-hydroxyacyl-CoA dehydrogenase: X994_2066, X994_2278, X994_555.
3-Oxopimeloyl-CoA <=> Glutaryl-CoA. 3-Oxopimeloyl-CoA + CoA <=> Glutaryl-CoA + Acetyl-CoA (R05586, EC 2.3.1.16). Catalysed by acetyl-CoA acyltransferase: X994_2065.
Biotin <=> Biotinyl-5'-AMP. ATP + Biotin <=> Diphosphate + Biotinyl-5'-AMP (R01074, EC 6.3.4.15). Catalysed by BirA family transcriptional regulator, biotin operon repressor / biotin---[acetyl-CoA-carboxylase] ligase: X994_2299.
Biotinyl-5'-AMP <=> Holo-[carboxylase]. Biotinyl-5'-AMP + Apo-[carboxylase] <=> AMP + Holo-[carboxylase] (R05145, EC 6.3.4.15). Catalysed by BirA family transcriptional regulator, biotin operon repressor / biotin---[acetyl-CoA-carboxylase] ligase: X994_2299.
(S)-Allantoin <=> (R)(-)-Allantoin (R03925, EC 5.1.99.3). Catalysed by allantoin racemase: X994_481.
(S)-Ureidoglycolate <=> Urea. (S)-Ureidoglycolate <=> Glyoxylate + Urea (R00776, EC 4.3.2.3). Catalysed by ureidoglycolate lyase: X994_3208, X994_486.
Urea <=> Urea-1-carboxylate. ATP + Urea + HCO3- <=> ADP + Orthophosphate + Urea-1-carboxylate (R00774, EC 6.3.4.6). Catalysed by urea/guanidine carboxylase: X994_4483.
Urea <=> HCO3-. Urea + 2 H2O <=> HCO3- + 2 Ammonia (R13420, EC 3.5.1.5). Catalysed by urease subunit alpha: ureC (X994_3500); urease subunit beta: ureB (X994_3501); urease subunit gamma: ureA (X994_3502).
HCO3- <=> CO2. HCO3- + H+ <=> CO2 + H2O (R10092, EC 4.2.1.1). Catalysed by carbonic anhydrase: X994_1532, X994_2325, cynT (X994_3203).
alpha-Maltose 1-phosphate <=> Amylose. alpha-Maltose 1-phosphate + Amylose(n) <=> Orthophosphate + Amylose(n+2) (R09994, EC 2.4.99.16). Catalysed by starch synthase (maltosyl-transferring): X994_1258.
Starch <=> alpha-D-Glucose. Starch + H2O <=> D-Glucose + Starch (R01790, EC 3.2.1.3). Catalysed by glucoamylase: cga.
Starch <=> Dextrin. Starch <=> Dextrin + Maltose (R02112, EC 3.2.1.1). Catalysed by maltose alpha-D-glucosyltransferase / alpha-amylase: treS (X994_1259).
Maltodextrin <=> Maltose. Maltodextrin + H2O <=> Maltose (R11262, EC 3.2.1.1). Catalysed by maltose alpha-D-glucosyltransferase / alpha-amylase: treS.
Maltose <=> alpha,alpha-Trehalose (R01557, EC 5.4.99.16). Catalysed by maltose alpha-D-glucosyltransferase / alpha-amylase: treS.
Maltose <=> D-Glucose. Amylose + n D-Glucose <=> n Maltose (R05196, EC 2.4.1.25). Catalysed by 4-alpha-glucanotransferase: malQ.
7,8-Dihydrobiopterin <=> Biopterin. 7,8-Dihydrobiopterin + NADP+ <=> Biopterin + NADPH + H+ (R12644, EC 1.5.1.33). Catalysed by pteridine reductase: X994_4652.
Tetrahydrobiopterin <=> Biopterin. Tetrahydrobiopterin + 2 NADP+ <=> Biopterin + 2 NADPH + 2 H+ (R01812, EC 1.5.1.33). Catalysed by pteridine reductase: X994_4652.
Tetrahydrobiopterin <=> 4a-Hydroxytetrahydrobiopterin. L-Phenylalanine + Tetrahydrobiopterin + Oxygen <=> L-Tyrosine + 4a-Hydroxytetrahydrobiopterin (R07211, EC 1.14.16.1). Catalysed by phenylalanine-4-hydroxylase: phhA.
4a-Hydroxytetrahydrobiopterin <=> Dihydrobiopterin. 4a-Hydroxytetrahydrobiopterin <=> Dihydrobiopterin + H2O (R04734, EC 4.2.1.96). Catalysed by 4a-hydroxytetrahydrobiopterin dehydratase: X994_2674.
Tetrahydrobiopterin <=> 7,8-Dihydrobiopterin. Tetrahydrobiopterin + NADP+ <=> 7,8-Dihydrobiopterin + NADPH + H+ (R11765, EC 1.5.1.3, 1.5.1.33). Catalysed by dihydrofolate reductase: X994_3671; pteridine reductase: X994_4652.
O-Acetyl-L-serine <=> S-Sulfo-L-cysteine. O-Acetyl-L-serine + Thiosulfate <=> S-Sulfo-L-cysteine + Acetate (R03132, EC 2.5.1.144). Catalysed by S-sulfo-L-cysteine synthase (O-acetyl-L-serine-dependent): cysM (X994_3642).
Naringenin <=> Naringenin 7-O-beta-D-glucoside. Naringenin 7-O-beta-D-glucoside + H2O <=> Naringenin + beta-D-Glucose (R13081, EC 3.2.1.21). Catalysed by beta-glucosidase: X994_5452.
(S)-4-Hydroxymandelonitrile <=> Dhurrin. Dhurrin + H2O <=> (S)-4-Hydroxymandelonitrile + beta-D-Glucose (R10035, EC 3.2.1.21). Catalysed by beta-glucosidase: X994_5452.
Sphinganine 1-phosphate <=> Ethanolamine phosphate. Sphinganine 1-phosphate <=> Ethanolamine phosphate + Hexadecanal (R02464, EC 4.1.2.27). Catalysed by sphinganine-1-phosphate aldolase: X994_5058, X994_5062.
Reduced FMN <=> FMN. Reduced FMN + NADP+ <=> FMN + NADPH + H+ (R05706, EC 1.5.1.38). Catalysed by FMN reductase: X994_5690.
Reduced FMN <=> Dimethylbenzimidazole. Reduced FMN + Oxygen <=> Dimethylbenzimidazole + D-Erythrose 4-phosphate + H2O (R09083, EC 1.13.11.79). Catalysed by 5,6-dimethylbenzimidazole synthase: bluB (X994_3423).
Reduced FMN <=> Prenylated FMNH2. Dimethylallyl phosphate + Reduced FMN <=> Prenylated FMNH2 + Orthophosphate (R11225, EC 2.5.1.129). Catalysed by flavin prenyltransferase: X994_3064.
2-Hydroxyhepta-2,4-dienedioate <=> 2,4-Dihydroxyhept-2-enedioate. 2-Hydroxyhepta-2,4-dienedioate + H2O <=> 2,4-Dihydroxyhept-2-enedioate (R06897, EC 4.2.1.-). Catalysed by 2-oxo-hept-3-ene-1,7-dioate hydratase: hpaH (X994_3919).
2-Oxohept-3-enedioate <=> 2,4-Dihydroxyhept-2-enedioate. 2-Oxohept-3-enedioate + H2O <=> 2,4-Dihydroxyhept-2-enedioate (R04132, EC 4.2.1.-). Catalysed by 2-oxo-hept-3-ene-1,7-dioate hydratase: hpaH.
L-Ribulose 5-phosphate <=> L-Ribulose. ATP + L-Ribulose <=> ADP + L-Ribulose 5-phosphate (R02439, EC 2.7.1.16). Catalysed by ribulokinase: X994_959.
Formaldehyde <=> Formate. Formaldehyde + NAD+ + H2O <=> Formate + NADH + H+ (R00604, EC 1.2.1.46). Catalysed by glutathione-independent formaldehyde dehydrogenase: fdhA (X994_4074).
S-(Hydroxymethyl)glutathione <=> S-Formylglutathione. S-(Hydroxymethyl)glutathione + NAD+ <=> S-Formylglutathione + NADH + H+ (R06983, EC 1.1.1.284). Catalysed by S-(hydroxymethyl)glutathione dehydrogenase / alcohol dehydrogenase: X994_1916.
S-Formylglutathione <=> Formate. S-Formylglutathione + H2O <=> Formate + Glutathione (R00527, EC 3.1.2.12). Catalysed by S-formylglutathione hydrolase: fghA (X994_1915).
D-Galacturonate <=> D-Galactaro-1,5-lactone. D-Galacturonate + NAD+ <=> D-Galactaro-1,5-lactone + NADH + H+ (R10841, EC 1.1.1.203). Catalysed by uronate dehydrogenase: X994_6509.
Molybdoenzyme molybdenum cofactor <=> Guanylyl molybdenum cofactor. Molybdoenzyme molybdenum cofactor + GTP <=> Guanylyl molybdenum cofactor + Diphosphate (R11581, EC 2.7.7.77). Catalysed by molybdenum cofactor guanylyltransferase: mobA (X994_3700).
Molybdoenzyme molybdenum cofactor <=> Cytidylyl molybdenum cofactor. Molybdoenzyme molybdenum cofactor + CTP <=> Cytidylyl molybdenum cofactor + Diphosphate (R11582, EC 2.7.7.76). Catalysed by molybdenum cofactor cytidylyltransferase: X994_5921.
5-Oxoproline <=> L-Glutamate. ATP + 5-Oxoproline + 2 H2O <=> ADP + Orthophosphate + L-Glutamate (R00251, EC 3.5.2.9). Catalysed by 5-oxoprolinase (ATP-hydrolysing) subunit A: X994_2443, X994_4480; 5-oxoprolinase (ATP-hydrolysing) subunit B: X994_2441; 5-oxoprolinase (ATP-hydrolysing) subunit C: X994_2442.
Propanoate <=> Propanoyl-CoA. ATP + Propanoate + CoA <=> AMP + Diphosphate + Propanoyl-CoA (R00925, EC 6.2.1.1). Catalysed by acetyl-CoA synthetase: X994_1280, X994_4001, acs.
Propanoate <=> Propanoyl phosphate. ATP + Propanoate <=> ADP + Propanoyl phosphate (R01353, EC 2.7.2.1). Catalysed by acetate kinase: ackA.
D-Tagatose 6-phosphate <=> D-Tagatose 1,6-bisphosphate. D-Tagatose 6-phosphate + ATP <=> D-Tagatose 1,6-bisphosphate + ADP (R03236, EC 2.7.1.11). Catalysed by 6-phosphofructokinase 2: X994_5137.
D-Tagatose 1,6-bisphosphate <=> D-Glyceraldehyde 3-phosphate. D-Tagatose 1,6-bisphosphate <=> Glycerone phosphate + D-Glyceraldehyde 3-phosphate (R01069, EC 4.1.2.40). Catalysed by D-tagatose-1,6-bisphosphate aldolase subunit GatZ/KbaZ: X994_1908.
D-Tagatose 6-phosphate <=> D-Tagatose 1,6-bisphosphate. CTP + D-Tagatose 6-phosphate <=> CDP + D-Tagatose 1,6-bisphosphate (R03237, EC 2.7.1.11). Catalysed by 6-phosphofructokinase 2: X994_5137.
D-Tagatose 6-phosphate <=> D-Tagatose 1,6-bisphosphate. UTP + D-Tagatose 6-phosphate <=> UDP + D-Tagatose 1,6-bisphosphate (R03238, EC 2.7.1.11). Catalysed by 6-phosphofructokinase 2: X994_5137.
D-Tagatose 6-phosphate <=> D-Tagatose 1,6-bisphosphate. ITP + D-Tagatose 6-phosphate <=> IDP + D-Tagatose 1,6-bisphosphate (R03239, EC 2.7.1.11). Catalysed by 6-phosphofructokinase 2: X994_5137.
myo-Inositol 4-phosphate <=> myo-Inositol. myo-Inositol 4-phosphate + H2O <=> myo-Inositol + Orthophosphate (R01186, EC 3.1.3.25). Catalysed by myo-inositol-1(or 4)-monophosphatase: X994_244.
Glycerone <=> Glycerone phosphate. Phosphoenolpyruvate + Glycerone <=> Pyruvate + Glycerone phosphate (R01012, EC 2.7.1.121). Catalysed by phosphoenolpyruvate---glycerone phosphotransferase subunit DhaK: X994_4364; phosphoenolpyruvate---glycerone phosphotransferase subunit DhaL: dhaL (X994_4363).
N-Carbamoylputrescine <=> Putrescine. N-Carbamoylputrescine + H2O <=> Putrescine + CO2 + Ammonia (R01152, EC 3.5.1.53). Catalysed by N-carbamoylputrescine amidase: aguB (X994_2552), X994_6575.
4-Aminobutyraldehyde <=> 4-Aminobutanoate. 4-Aminobutyraldehyde + NADP+ + H2O <=> 4-Aminobutanoate + NADPH + H+ (R01986, EC 1.2.1.3). Catalysed by aldehyde dehydrogenase (NAD+): X994_1715, X994_6299, X994_6552, X994_684.
4-Aminobutyraldehyde <=> 4-Aminobutanoate. 4-Aminobutyraldehyde + NAD+ + H2O <=> 4-Aminobutanoate + NADH + H+ (R02549, EC 1.2.1.19, 1.2.1.3). Catalysed by aldehyde dehydrogenase (NAD+): X994_1715, X994_6299, X994_6552, X994_684; aminobutyraldehyde dehydrogenase: prr.
Putrescine <=> N-Acetylputrescine. Acetyl-CoA + Putrescine <=> CoA + N-Acetylputrescine (R01154, EC 2.3.1.57). Catalysed by diamine N-acetyltransferase: speG (X994_2566).
Putrescine <=> 4-Aminobutyraldehyde. Putrescine + Pyruvate <=> 4-Aminobutyraldehyde + L-Alanine (R08714, EC 2.6.1.113). Catalysed by putrescine---pyruvate transaminase: X994_101, X994_4150, X994_6256.
Carboxyspermidine <=> Spermidine. Carboxyspermidine <=> Spermidine + CO2 (R09081, EC 4.1.1.96). Catalysed by carboxynorspermidine decarboxylase: X994_5665.
5-Hydroxy-N-formylkynurenine <=> 5-Hydroxykynurenine. 5-Hydroxy-N-formylkynurenine + H2O <=> 5-Hydroxykynurenine + Formate (R04911, EC 3.5.1.9). Catalysed by arylformamidase: X994_1239; arylformamidase: kynB.
3,4-Dihydroxymandelaldehyde <=> 3,4-Dihydroxyphenylethyleneglycol. 3,4-Dihydroxyphenylethyleneglycol + NAD+ <=> 3,4-Dihydroxymandelaldehyde + NADH + H+ (R04880, EC 1.1.1.1). Catalysed by S-(hydroxymethyl)glutathione dehydrogenase / alcohol dehydrogenase: X994_1916; alcohol dehydrogenase, propanol-preferring: adhA, X994_5178; alcohol dehydrogenase: X994_754.
Creatinine <=> N-Methylhydantoin. Creatinine + H2O <=> N-Methylhydantoin + Ammonia (R02922, EC 3.5.4.21). Catalysed by cytosine/creatinine deaminase: X994_3807.
L-Glutamate 5-semialdehyde <=> L-Glutamate. L-Glutamate 5-semialdehyde + NAD+ + H2O <=> L-Glutamate + NADH + H+ (R00245, EC 1.2.1.88). Catalysed by RHH-type transcriptional regulator, proline utilization regulon repressor / proline dehydrogenase / delta 1-pyrroline-5-carboxylate dehydrogenase: X994_2712.
Parapyruvate <=> Pyruvate. Parapyruvate <=> 2 Pyruvate (R00008, EC 4.1.3.17). Catalysed by 4-hydroxy-4-methyl-2-oxoglutarate aldolase: X994_5288, X994_6547.
Galactitol <=> D-Tagatose. Galactitol + NAD+ <=> D-Tagatose + NADH + H+ (R02928, EC 1.1.1.16). Catalysed by galactitol 2-dehydrogenase / sorbitol dehydrogenase: X994_1910.
D-Galactose <=> D-Galactonate. D-Galactose + Oxygen + H2O <=> D-Galactonate + Hydrogen peroxide (R01098, EC 1.1.3.9). Catalysed by galactose oxidase: X994_1240.
Raffinose <=> Sucrose. Raffinose + H2O <=> D-Galactose + Sucrose (R01103, EC 3.2.1.22). Catalysed by alpha-galactosidase: X994_4988.
Melibiose <=> D-Glucose. Melibiose + H2O <=> D-Galactose + D-Glucose (R01101, EC 3.2.1.22). Catalysed by alpha-galactosidase: X994_4988.
D-Gal alpha 1->6D-Gal alpha 1->6D-Glucose <=> D-Galactose. D-Gal alpha 1->6D-Gal alpha 1->6D-Glucose + H2O <=> D-Galactose + Melibiose (R05549, EC 3.2.1.22). Catalysed by alpha-galactosidase: X994_4988.
Raffinose <=> Stachyose. Stachyose + H2O <=> Raffinose + D-Galactose (R03634, EC 3.2.1.22). Catalysed by alpha-galactosidase: X994_4988.
sn-Glycerol 3-phosphate <=> Glycerone phosphate. sn-Glycerol 3-phosphate + NAD+ <=> Glycerone phosphate + NADH + H+ (R00842, EC 1.1.1.94). Catalysed by glycerol-3-phosphate dehydrogenase (NAD(P)+): X994_2250.
sn-Glycerol 3-phosphate <=> Glycerone phosphate. sn-Glycerol 3-phosphate + NADP+ <=> Glycerone phosphate + NADPH + H+ (R00844, EC 1.1.1.94). Catalysed by glycerol-3-phosphate dehydrogenase (NAD(P)+): X994_2250.
sn-Glycerol 3-phosphate <=> Glycerol. ATP + Glycerol <=> ADP + sn-Glycerol 3-phosphate (R00847, EC 2.7.1.30). Catalysed by glycerol kinase: glpK (X994_2028).
sn-Glycerol 3-phosphate <=> Glycerone phosphate. sn-Glycerol 3-phosphate + FAD <=> Glycerone phosphate + FADH2 (R00848, EC 1.1.5.3). Catalysed by glycerol-3-phosphate dehydrogenase: X994_2027.
sn-Glycerol 3-phosphate <=> 1-Acyl-sn-glycerol 3-phosphate. Acyl phosphate + sn-Glycerol 3-phosphate <=> 1-Acyl-sn-glycerol 3-phosphate + Orthophosphate (R12241, EC 2.3.1.275). Catalysed by acyl phosphate:glycerol-3-phosphate acyltransferase: plsY (X994_1870).
1,2-Diacyl-sn-glycerol <=> Phosphatidate. ATP + 1,2-Diacyl-sn-glycerol <=> ADP + Phosphatidate (R02240, EC 2.7.1.107). Catalysed by diacylglycerol kinase (ATP): X994_1546.
N-Acetyl-D-glucosamine 6-phosphate <=> D-Glucosamine 6-phosphate. N-Acetyl-D-glucosamine 6-phosphate + H2O <=> D-Glucosamine 6-phosphate + Acetate (R02059, EC 3.5.1.25). Catalysed by N-acetylglucosamine-6-phosphate deacetylase: nagA (X994_2200).
1-Aminocyclopropane-1-carboxylate <=> 2-Oxobutanoate. 1-Aminocyclopropane-1-carboxylate + H2O <=> 2-Oxobutanoate + Ammonia (R00997, EC 3.5.99.7). Catalysed by 1-aminocyclopropane-1-carboxylate deaminase: X994_5801.
Lactosylceramide <=> Globotriaosylceramide. H2O + Globotriaosylceramide <=> D-Galactose + Lactosylceramide (R05961, EC 3.2.1.22). Catalysed by alpha-galactosidase: X994_4988.
Globotriaosylceramide <=> Globoside. H2O + Globoside <=> N-Acetyl-D-galactosamine + Globotriaosylceramide (R05963, EC 3.2.1.52). Catalysed by hexosaminidase: chb.
GM3 <=> GM2. GM2 + H2O <=> GM3 + N-Acetyl-D-galactosamine (R06004, EC 3.2.1.52). Catalysed by hexosaminidase: chb.
4-Deoxy-L-threo-hex-4-enopyranuronate <=> 5-Dehydro-4-deoxy-D-glucuronate (R13196, EC 4.2.99.25). Catalysed by unsaturated pyranuronate lyase: X994_5293.
Ethanolamine <=> Acetaldehyde. Ethanolamine <=> Acetaldehyde + Ammonia (R00749, EC 4.3.1.7). Catalysed by ethanolamine ammonia-lyase large subunit: X994_2729; ethanolamine ammonia-lyase small subunit: X994_2730.
CDP-diacylglycerol <=> Phosphatidylglycerophosphate. CDP-diacylglycerol + sn-Glycerol 3-phosphate <=> CMP + Phosphatidylglycerophosphate (R01801, EC 2.7.8.5). Catalysed by CDP-diacylglycerol---glycerol-3-phosphate 3-phosphatidyltransferase: pgsA (X994_14).
Phosphatidylglycerophosphate <=> Phosphatidylglycerol. Phosphatidylglycerophosphate + H2O <=> Phosphatidylglycerol + Orthophosphate (R02029, EC 3.1.3.27). Catalysed by phosphatidylglycerophosphatase A: X994_3191.
Cardiolipin <=> Phosphatidylglycerol. 2 Phosphatidylglycerol <=> Cardiolipin + Glycerol (R07390, EC 2.7.8.-). Catalysed by cardiolipin synthase A/B: X994_2069, cls (X994_415).
Cardiolipin <=> Phosphatidylglycerol. Phosphatidylglycerol + Phosphatidylethanolamine <=> Cardiolipin + Ethanolamine (R11062, EC 2.7.8.-). Catalysed by cardiolipin synthase C: X994_5213.
D-Glucose 6-phosphate <=> D-Glucose. ATP + D-Glucose <=> ADP + D-Glucose 6-phosphate (R00299, EC 2.7.1.2). Catalysed by glucokinase: glk.
D-Glucose 6-phosphate <=> D-Fructose 6-phosphate (R00771, EC 5.3.1.9). Catalysed by glucose-6-phosphate isomerase: X994_544.
D-Ornithine <=> 5-Amino-2-oxopentanoic acid. D-Ornithine + 2-Oxo acid <=> 5-Amino-2-oxopentanoic acid + D-Amino acid (R02459, EC 2.6.1.21). Catalysed by D-alanine transaminase: X994_2288.
Lactosylceramide sulfate <=> Gangliotriaosylceramide-II3 sulfate. Gangliotriaosylceramide-II3 sulfate + H2O <=> Lactosylceramide sulfate + N-Acetyl-D-galactosamine (R12963, EC 3.2.1.52). Catalysed by hexosaminidase: chb.
Glutathione <=> Cys-Gly. Glutathione + H2O <=> Cys-Gly + L-Glutamate (R00494, EC 3.4.19.13). Catalysed by gamma-glutamyltranspeptidase / glutathione hydrolase: X994_2023, ggt (X994_2281), ggt (X994_5839).
Cys-Gly <=> Glycine + L-Cysteine. Cys-Gly + H2O <=> L-Cysteine + Glycine (R00899, EC 3.4.11.1, 3.4.11.2). Catalysed by leucyl aminopeptidase: X994_1769; aminopeptidase N: X994_3050, pepN (X994_3605).
Glutathione <=> (5-L-Glutamyl)-L-amino acid. Glutathione + L-Amino acid <=> Cys-Gly + (5-L-Glutamyl)-L-amino acid (R01262, EC 2.3.2.2). Catalysed by gamma-glutamyltranspeptidase / glutathione hydrolase: X994_2023, ggt.
Glutathione <=> R-S-Glutathione. RX + Glutathione <=> Halide + R-S-Glutathione (R03522, EC 2.5.1.18). Catalysed by glutathione S-transferase: X994_1496, X994_2436, X994_3263, X994_3977, X994_4678, X994_5035, X994_5128, X994_53, X994_5746.
R-S-Glutathione <=> R-S-Cysteinylglycine. R-S-Glutathione + H2O <=> R-S-Cysteinylglycine + L-Glutamate (R03916, EC 2.3.2.2). Catalysed by gamma-glutamyltranspeptidase / glutathione hydrolase: X994_2023, ggt.
R-S-Cysteinylglycine <=> S-Substituted L-cysteine. R-S-Cysteinylglycine + H2O <=> S-Substituted L-cysteine + Glycine (R04951, EC 3.4.11.1, 3.4.11.2). Catalysed by leucyl aminopeptidase: X994_1769; aminopeptidase N: X994_3050, pepN.
Glutathione disulfide <=> Glutathione. 2 Glutathione + NADP+ <=> Glutathione disulfide + NADPH + H+ (R00115, EC 1.8.1.7). Catalysed by glutathione reductase (NADPH): gor (X994_2399).
Glutathione <=> 5-Oxoproline + Cys-Gly. Glutathione <=> Cys-Gly + 5-Oxoproline (R11861, EC 4.3.2.7). Catalysed by glutathione-specific gamma-glutamylcyclotransferase: X994_2044.
Glutathione disulfide <=> Glutathione. Hydrogen peroxide + 2 Glutathione <=> Glutathione disulfide + 2 H2O (R00274, EC 1.11.1.9). Catalysed by glutathione peroxidase: X994_414.
Glutathione disulfide <=> Glutathione. 2 Glutathione + ROOH <=> Glutathione disulfide + H2O + ROH (R12578, EC 1.11.1.27). Catalysed by glutaredoxin/glutathione-dependent peroxiredoxin: X994_3130.
L-Fuculose 1-phosphate <=> Glycerone phosphate. L-Fuculose 1-phosphate <=> Glycerone phosphate + (S)-Lactaldehyde (R02262, EC 4.1.2.17). Catalysed by L-fuculose-phosphate aldolase: X994_1794.
L-Fucose <=> L-Fucono-1,5-lactone. L-Fucose + NAD+ <=> L-Fucono-1,5-lactone + NADH + H+ (R08926, EC 1.1.1.122). Catalysed by D-threo-aldose 1-dehydrogenase: pld1.
L-Fucono-1,5-lactone <=> L-Fuconate. L-Fucono-1,5-lactone + H2O <=> L-Fuconate (R10689, EC 3.1.1.120). Catalysed by L-fucono-1,5-lactonase: X994_3778, X994_3828.
Nitroalkane <=> Nitrite. Ethylnitronate + Oxygen + Reduced FMN <=> Acetaldehyde + Nitrite + FMN + H2O (R00025, EC 1.13.12.16). Catalysed by nitronate monooxygenase: X994_2368, X994_2848, X994_685, X994_74.
Peptide <=> L-Proline. Peptide + H2O <=> L-Proline + Peptide (R00135, EC 3.4.11.5). Catalysed by proline iminopeptidase: pip (X994_4477).
(R)-Malate <=> Pyruvate. (R)-Malate + NAD+ <=> Pyruvate + CO2 + NADH + H+ (R00215, EC 1.1.1.83). Catalysed by tartrate dehydrogenase/decarboxylase / D-malate dehydrogenase: X994_4681.
4-Carboxy-4-hydroxy-2-oxoadipate <=> Oxaloacetate. 4-Carboxy-4-hydroxy-2-oxoadipate <=> Oxaloacetate + Pyruvate (R00350, EC 4.1.3.17). Catalysed by 4-hydroxy-4-methyl-2-oxoglutarate aldolase: X994_5288, X994_6547.
4-Hydroxy-2-oxoglutarate <=> Glyoxylate. 4-Hydroxy-2-oxoglutarate <=> Pyruvate + Glyoxylate (R00470, EC 4.1.3.42). Catalysed by 2-dehydro-3-deoxyphosphogluconate aldolase / (4S)-4-hydroxy-2-oxoglutarate aldolase: eda.
L-Asparagine <=> L-Aspartate. L-Asparagine + H2O <=> L-Aspartate + Ammonia (R00485, EC 3.5.1.1). Catalysed by L-asparaginase: ansA (X994_5013), X994_581; L-asparaginase / beta-aspartyl-peptidase: X994_5818.
L-Asparagine <=> L-Aspartate. ATP + L-Aspartate + L-Glutamine + H2O <=> AMP + Diphosphate + L-Asparagine + L-Glutamate (R00578, EC 6.3.5.4). Catalysed by asparagine synthase (glutamine-hydrolysing): asnB (X994_2033), asnB (X994_3940), asnB (X994_4516).
ITP <=> IMP. ITP + H2O <=> IMP + Diphosphate (R00720, EC 3.6.1.66). Catalysed by XTP/dITP diphosphohydrolase: rdgB.
ITP <=> IDP. ATP + IDP <=> ADP + ITP (R00722, EC 2.7.4.6). Catalysed by nucleoside-diphosphate kinase: X994_643.
Ethanol <=> Acetaldehyde. Ethanol + NADP+ <=> Acetaldehyde + NADPH + H+ (R00746, EC 1.1.1.2). Catalysed by alcohol dehydrogenase (NADP+): X994_2510.
Ethanol <=> Acetaldehyde. Ethanol + NAD+ <=> Acetaldehyde + NADH + H+ (R00754, EC 1.1.1.1). Catalysed by S-(hydroxymethyl)glutathione dehydrogenase / alcohol dehydrogenase: X994_1916; alcohol dehydrogenase, propanol-preferring: adhA, X994_5178; alcohol dehydrogenase: X994_754.
Mannitol <=> D-Fructose. Mannitol + NAD+ <=> D-Fructose + NADH + H+ (R00868, EC 1.1.1.11). Catalysed by D-arabinitol 4-dehydrogenase: X994_1896.
D-Sorbitol <=> D-Fructose. D-Sorbitol + NAD+ <=> D-Fructose + NADH + H+ (R00875, EC 1.1.1.-). Catalysed by galactitol 2-dehydrogenase / sorbitol dehydrogenase: X994_1910.
D-Ribose <=> D-Ribose 5-phosphate. ATP + D-Ribose <=> ADP + D-Ribose 5-phosphate (R01051, EC 2.7.1.15). Catalysed by ribokinase: rbsK (X994_1002), rbsK (X994_6271).
ADP-ribose <=> D-Ribose 5-phosphate. ADP-ribose + H2O <=> AMP + D-Ribose 5-phosphate (R01054, EC 3.6.1.13, 3.6.1.-). Catalysed by ADP-ribose diphosphatase: X994_1508.
Butanal <=> Butanoyl-CoA. Butanal + CoA + NAD+ <=> Butanoyl-CoA + NADH + H+ (R01172, EC 1.2.1.10). Catalysed by acetaldehyde dehydrogenase: X994_5291.
O-Acetyl-L-homoserine <=> L-Homocysteine. O-Acetyl-L-homoserine + Hydrogen sulfide <=> L-Homocysteine + Acetate (R01287, EC 2.5.1.49). Catalysed by O-acetylhomoserine (thiol)-lyase: X994_4489.
Acyl-[acyl-carrier protein] <=> trans-2,3-Dehydroacyl-[acyl-carrier protein]. Acyl-[acyl-carrier protein] + NADP+ <=> trans-2,3-Dehydroacyl-[acyl-carrier protein] + NADPH + H+ (R01404, EC 1.3.1.10). Catalysed by enoyl-[acyl-carrier protein] reductase I: X994_380, X994_3892.
5-Methylcytosine <=> Thymine. 5-Methylcytosine + H2O <=> Thymine + Ammonia (R01411, EC 3.5.4.1). Catalysed by cytosine/creatinine deaminase: X994_3807.
D-Xylose <=> D-Xylonolactone. D-Xylose + NAD+ <=> D-Xylonolactone + NADH + H+ (R01429, EC 1.1.1.175). Catalysed by D-xylose 1-dehydrogenase: X994_3187.
Cob(I)alamin <=> Cobamide coenzyme. ATP + Cob(I)alamin <=> Triphosphate + Cobamide coenzyme (R01492, EC 2.5.1.17). Catalysed by cob(I)alamin adenosyltransferase: X994_3315; cob(I)alamin adenosyltransferase: cobO.
Deoxycytidine <=> dCMP. dCMP + H2O <=> Deoxycytidine + Orthophosphate (R01664, EC 3.1.3.5, 3.1.3.89). Catalysed by 5'/3'-nucleotidase: surE; 5'-nucleotidase: X994_1379.
Pyridoxal <=> Pyridoxamine. Pyridoxamine + H2O + Oxygen <=> Pyridoxal + Ammonia + Hydrogen peroxide (R01710, EC 1.4.3.5). Catalysed by pyridoxamine 5'-phosphate oxidase: pdxH.
Pyridoxal <=> Pyridoxine. Pyridoxine + Oxygen <=> Pyridoxal + Hydrogen peroxide (R01711, EC 1.4.3.5). Catalysed by pyridoxamine 5'-phosphate oxidase: pdxH.
(R)-S-Lactoylglutathione <=> (R)-Lactate. (R)-S-Lactoylglutathione + H2O <=> Glutathione + (R)-Lactate (R01736, EC 3.1.2.6). Catalysed by hydroxyacylglutathione hydrolase: gloB (X994_1320), X994_2856.
2-Keto-D-gluconic acid <=> D-Gluconic acid. D-Gluconic acid + NADP+ <=> 2-Keto-D-gluconic acid + NADPH + H+ (R01739, EC 1.1.1.215). Catalysed by glyoxylate/hydroxypyruvate/2-ketogluconate reductase: X994_3695, ghrB.
O-Acetyl-L-homoserine <=> L-Homoserine. Acetyl-CoA + L-Homoserine <=> CoA + O-Acetyl-L-homoserine (R01776, EC 2.3.1.31). Catalysed by homoserine O-acetyltransferase/O-succinyltransferase: metX.
Quinate <=> 3-Dehydroquinate. Quinate + NAD+ <=> 3-Dehydroquinate + NADH + H+ (R01872, EC 1.1.1.24). Catalysed by quinate/shikimate dehydrogenase (NAD+): X994_4275.
D-Glucosamine <=> D-Glucosamine 6-phosphate. ATP + D-Glucosamine <=> ADP + D-Glucosamine 6-phosphate (R01961, EC 2.7.1.8). Catalysed by glucosamine kinase: X994_2817.
O-Acetyl-L-homoserine <=> L-Homocysteine. O-Acetyl-L-homoserine + Thiosulfate + Thioredoxin + H+ <=> L-Homocysteine + Sulfite + Thioredoxin disulfide + Acetate (R02026). Catalysed by O-acetylhomoserine (thiol)-lyase: X994_4489.
Imidazole-4-acetaldehyde <=> Imidazole-4-acetate. Imidazole-4-acetaldehyde + NAD+ + H2O <=> Imidazole-4-acetate + NADH + H+ (R04065, EC 1.2.1.3). Catalysed by aldehyde dehydrogenase (NAD+): X994_1715, X994_6299, X994_6552, X994_684.
Nicotinamide-beta-riboside <=> Nicotinamide D-ribonucleotide. Nicotinamide D-ribonucleotide + H2O <=> Nicotinamide-beta-riboside + Orthophosphate (R02323, EC 3.1.3.5). Catalysed by 5'/3'-nucleotidase: surE.
Nicotinamide D-ribonucleotide <=> NAD+. ATP + Nicotinamide D-ribonucleotide <=> Diphosphate + NAD+ (R00137, EC 2.7.7.18). Catalysed by nicotinate-nucleotide adenylyltransferase: X994_1573.
Nicotinamide D-ribonucleotide <=> Nicotinate D-ribonucleotide. Nicotinamide D-ribonucleotide + H2O <=> Nicotinate D-ribonucleotide + Ammonia (R02322, EC 3.5.1.42). Catalysed by nicotinamide-nucleotide amidase: X994_3190.
